One subsystem of GCA_001025215.1 (dienerlab/2026_strain_course), a genome-scale metabolic model of an organism or community that the file does not name: 21 reactions and 3 genes.

1. ATP:2'-deoxy-5-hydroxymethylcytidine-5'-diphosphate phosphotransferase, EC 2.7.4.6
   ATP + 2'-Deoxy-5-hydroxymethylcytidine-5'-diphosphate <-> ADP + 2'-Deoxy-5-hydroxymethylcytidine-5'-triphosphate  (cytosol)

2. ATP:UDP phosphotransferase, EC 2.7.4.6
   ATP + UDP <-> ADP + UTP  (cytosol)

3. Anaerobic Uridine desoxribonucleotide-triphosphate reductase, EC 1.1.98.6
   H+ + UTP + Formate -> H2O + CO2 + dUTP  (cytosol)
   Genes: AP012330_1_1386

4. ATP:dUDP phosphotransferase, EC 2.7.4.6
   ATP + dUDP <-> ADP + dUTP  (cytosol)

5. ATP:GDP phosphotransferase, EC 2.7.4.6
   ATP + GDP <-> ADP + GTP  (cytosol)

6. ATP:nucleoside-diphosphate phosphotransferase, EC 2.7.4.6
   ATP + NDP <-> ADP + NTP  (cytosol)

7. ATP:CDP phosphotransferase, EC 2.7.4.6
   ATP + CDP <-> ADP + CTP  (cytosol)

8. Anaerobic Cytosine desoxribonucleotide-triphosphate reductase, EC 1.1.98.6
   H+ + Formate + CTP -> H2O + CO2 + dCTP  (cytosol)
   Genes: AP012330_1_1386

9. ATP:dCDP phosphotransferase, EC 2.7.4.6
   ATP + dCDP <-> ADP + dCTP  (cytosol)

10. ATP:IDP phosphotransferase, EC 2.7.4.6
   ATP + IDP <-> ADP + ITP  (cytosol)

11. ATP:dTDP phosphotransferase, EC 2.7.4.6
   ATP + dTDP <-> ADP + TTP  (cytosol)

12. ATP:dIDP phosphotransferase, EC 2.7.4.6
   ATP + dIDP <-> ADP + dITP  (cytosol)

13. Anaerobic Adenosine desoxribonucleotide-triphosphate reductase, EC 1.1.98.6
   H+ + ATP + Formate -> H2O + CO2 + dATP  (cytosol)
   Genes: AP012330_1_1386

14. ATP:dADP phosphotransferase, EC 2.7.4.6
   ATP + dADP <-> ADP + dATP  (cytosol)

15. Anaerobic Guanine desoxribonucleotide-triphosphate reductase, EC 1.1.98.6
   H+ + Formate + GTP -> H2O + CO2 + dGTP  (cytosol)
   Genes: AP012330_1_1386

16. ATP:dGDP phosphotransferase, EC 2.7.4.6
   ATP + dGDP <-> ADP + dGTP  (cytosol)

17. 2'-Deoxyadenosine 5'-diphosphate:oxidized-thioredoxin 2'-oxidoreductase, EC 1.17.4.1
   ADP + trdrd -> H2O + dADP + trdox  (cytosol)
   Genes: AP012330_1_824 and AP012330_1_826

18. 2'-Deoxyribonucleoside diphosphate:oxidized-thioredoxin 2'-oxidoreductase, EC 1.17.4.1
   H2O + trdox + 2'-Deoxyribonucleoside diphosphate <-> trdrd + Ribonucleoside diphosphate  (cytosol)
   Genes: AP012330_1_824 and AP012330_1_826

19. 2'-Deoxyguanosine 5'-diphosphate:oxidized-thioredoxin 2'-oxidoreductase, EC 1.17.4.1
   GDP + trdrd -> H2O + dGDP + trdox  (cytosol)
   Genes: AP012330_1_824 and AP012330_1_826

20. 2'-Deoxyuridine 5'-diphosphate:oxidized-thioredoxin 2'-oxidoreductase, EC 1.17.4.1
   UDP + trdrd -> H2O + dUDP + trdox  (cytosol)
   Genes: AP012330_1_824 and AP012330_1_826

21. 2'-Deoxycytidine diphosphate:oxidized-thioredoxin 2'-oxidoreductase, EC 1.17.4.1
   CDP + trdrd -> H2O + dCDP + trdox  (cytosol)
   Genes: AP012330_1_824 and AP012330_1_826

Subsystem: guanosine deoxyribonucleotides de novo biosynthesis II